Lysine biosynthesis in Aeromonas schubertii
Subsystem of 652.6 (emmamglass/ProbioticsAndWomensHealth), a genome-scale metabolic model of Aeromonas schubertii. It holds 11 reactions and 18 genes.
The model file names no subsystems; reactions are grouped by the subsystem or pathway that their identifiers have in BiGG, VMH, KEGG or MetaCyc, so a group may be only a fragment of its pathway.
Gene identifiers with a prefix, such as asr:WL1483_1479, appear to be sequence matches in KEGG and can belong to other species.

reaction | equation | compartment | EC | gene rule | PMID
rxn03031_c: Succinyl-Coa:2,3,4,5-Tetrahydropyridine-2,6-Dicarboxylate N-Succinyltransferase | H2O + Succinyl-CoA + tetrahydrodipicolinate <-> N-Succinyl-L-2-amino-6-oxopimelate + CoA | cytosol | 2.3.1.117 | asr:WL1483_1479 | -
rxn03087_c: N-Succinyl-L-2,6-Diaminoheptanedioate:2-Oxoglutarate Amino-Transferase | N-Succinyl-L-2,6-diaminopimelate + 2-Oxoglutarate <-> L-Glutamate + N-Succinyl-L-2-amino-6-oxopimelate | cytosol | 2.6.1.17 | asr:WL1483_1452 | -
rxn17384_c: 2-Aminoadipic Aminotransferase | L-2-Aminoadipate + 2-Oxoglutarate <-> 2-Oxoadipate + L-Glutamate | cytosol | 2.6.1.39 | sti:Sthe_2225 or mas:Mahau_2250 or asr:WL1483_4443 or kbs:EPA93_02230 | -
rxn03030_c: Acetyl-CoA:L-2,3,4,5-tetrahydrodipicolinate N2-acetyltransferase | Acetyl-CoA + H2O + tetrahydrodipicolinate <-> L-2-Acetamido-6-oxopimelate + CoA | cytosol | 2.3.1.89 | fsy:FsymDg_1057 | -
rxn01973_c: N-Succinyl-LL-2,6-diaminoheptanedioate amidohydrolase | N-Succinyl-L-2,6-diaminopimelate + H2O <-> Succinate + LL-2,6-Diaminopimelate | cytosol | 3.5.1.18 | asr:WL1483_1533 or tro:trd_1071 or sca:SCA_2362 | -
rxn27789_c: DAPE | LL-2,6-Diaminopimelate <-> meso-2,6-Diaminopimelate | cytosol | 5.1.1.7 | asr:WL1483_516 | -
rxn02011_c: Udp-N-Acetylmuramoyl-L-Alanyl-D-Glutamate:(L)-Meso-2,6-Diaminoheptanedioate Gamma-Ligase (Adp-Forming) | ATP + meso-2,6-Diaminopimelate + UDP-N-acetylmuramoyl-L-alanyl-D-glutamate -> UDP-N-acetylmuramoyl-L-alanyl-D-gamma-glutamyl-meso-2-6-diaminopimelate + ADP + Phosphate + H+ | cytosol | 6.3.2.13 | asr:WL1483_3440 | -
rxn13914_c: UDP-N-acetylmuramoyl-L-alanyl-D-glutamyl-meso-2,6-diaminopimeloyl-D-alanyl-D-alanine synthetase | UDP-N-acetylmuramoyl-L-alanyl-D-gamma-glutamyl-meso-2-6-diaminopimelate + ATP + Ala-Ala <-> ADP + Phosphate + H+ + UDP-N-acetylmuramoyl-L-alanyl-D-glutamyl-6-carboxy-L-lysyl-D-alanyl- D-alanine | cytosol | 6.3.2.10, 6.3.2.15 | hmo:HM1_1592 or asr:WL1483_3864 or halk:CUU95_12670 or net:Neut_0908 | -
rxn27788_c: DAP-decarboxylase | H+ + meso-2,6-Diaminopimelate -> CO2 + L-Lysine | cytosol | 4.1.1.20 | asr:WL1483_3138 | -
rxn27816_c: (S)-2,3,4,5-tetrahydropyridine-2,6-dicarboxylate:NAD(P)+ oxidoreductase | NAD + tetrahydrodipicolinate <-> Dihydrodipicolinate + NADH + H+ | cytosol | 1.3.1.26 | asr:WL1483_3500 | -
rxn27815_c: (S)-2,3,4,5-tetrahydropyridine-2,6-dicarboxylate:NAD(P)+ oxidoreductase | NADP + tetrahydrodipicolinate <-> NADPH + H+ + Dihydrodipicolinate | cytosol | 1.3.1.26 | asr:WL1483_3500 | -

Genes: asr:WL1483_1479, fsy:FsymDg_1057, sti:Sthe_2225, mas:Mahau_2250, asr:WL1483_4443, kbs:EPA93_02230, asr:WL1483_516, asr:WL1483_1452, hmo:HM1_1592, asr:WL1483_3864, halk:CUU95_12670, net:Neut_0908, asr:WL1483_3440, asr:WL1483_1533, tro:trd_1071, sca:SCA_2362, asr:WL1483_3138, asr:WL1483_3500